One subsystem of Path2Models BMID000000142569, a genome-scale metabolic model of Streptococcus suis A7: 41 reactions and 34 genes.
The model assigns no subsystems; reactions are grouped by the KEGG pathway of their KEGG reaction, so a group may be only a fragment of its pathway. Arrows are two-way because the pipeline did not curate directions.

1. D-fructose-1,6-bisphosphate D-glyceraldehyde-3-phosphate-lyase (glycerone-phosphate-forming), EC 4.1.2.13
   D-fructofuranose 1,6-bisphosphate(4-) <-> D-glyceraldehyde 3-phosphate + glycerone phosphate  (intracellular)
   Genes: SSUA7_0315
   KEGG R01068, R01070

2. D-glyceraldehyde-3-phosphate:NAD+ oxidoreductase (phosphorylating), EC 1.2.1.12, 1.2.1.13, 1.2.1.59
   H(+) + NADH(2-) + 3-phosphonato-D-glyceroyl phosphate(4-) <-> D-glyceraldehyde 3-phosphate + NAD(+) + phosphate  (intracellular)
   Genes: SSUA7_0149
   KEGG R01061

3. D-glyceraldehyde-3-phosphate aldose-ketose-isomerase, EC 5.3.1.1
   glycerone phosphate <-> D-glyceraldehyde 3-phosphate  (intracellular)
   Genes: SSUA7_0487
   KEGG R01015

4. D-glyceraldehyde-3-phosphate:NADP+ oxidoreductase (phosphorylating), EC 1.2.1.13, 1.2.1.59
   H(+) + 3-phosphonato-D-glyceroyl phosphate(4-) + NADPH <-> NADP(+) + D-glyceraldehyde 3-phosphate + phosphate  (intracellular)
   Genes: SSUA7_0149
   KEGG R01063

5. Ethanol:NADP+ oxidoreductase, EC 1.1.1.1, 1.1.1.184, 1.1.1.191, 1.1.1.2, 1.1.1.21, 1.1.1.215, 1.1.1.263, 1.1.1.265, 1.1.1.283, 1.1.1.71, 1.1.1.72, 1.1.1.79, 1.1.1.91
   H(+) + NADPH + acetaldehyde <-> ethanol + NADP(+)  (intracellular)
   Genes: SSUA7_0260 or SSUA7_0262
   KEGG R00746

6. ethanol:NAD+ oxidoreductase, EC 1.1.1.1, 1.1.1.6, 1.1.1.71, 1.1.1.78
   H(+) + NADH(2-) + acetaldehyde <-> ethanol + NAD(+)  (intracellular)
   Genes: SSUA7_0260 or SSUA7_0262
   KEGG R00754

7. ethanol:cytochrome c oxidoreductase, EC 1.1.2.8
   2 H(+) + 2 ferrocytochrome c + acetaldehyde <-> 2 ferricytochrome c + ethanol  (intracellular)
   Genes: SSUA7_0260 or SSUA7_0262
   KEGG R05198

8. ethanol:cytochrome c oxidoreductase, EC 1.1.2.7
   2 H(+) + 2 a reduced cytochrome cL + acetaldehyde <-> ethanol + 2 Cytochrome cL  (intracellular)
   Genes: SSUA7_0260 or SSUA7_0262
   KEGG R09127

9. (S)-Lactate:NAD+ oxidoreductase, EC 1.1.1.27
   H(+) + NADH(2-) + pyruvate <-> (S)-lactate + NAD(+)  (intracellular)
   Genes: SSUA7_0942
   KEGG R00703

10. enzyme N6-(dihydrolipoyl)lysine:NAD+ oxidoreductase, EC 1.8.1.4
   H(+) + NADH(2-) + Enzyme N6-(lipoyl)lysine <-> dihydrolipoylprotein + NAD(+)  (intracellular)
   Genes: SSUA7_1658 or SSUA7_1659 or SSUA7_1660 or SSUA7_1661
   KEGG R07618

11. acetyl-CoA:enzyme N6-(dihydrolipoyl)lysine S-acetyltransferase, EC 2.3.1.12
   dihydrolipoylprotein + acetyl-CoA(4-) <-> CoA + [Dihydrolipoyllysine-residue acetyltransferase] S-acetyldihydrolipoyllysine  (intracellular)
   Genes: SSUA7_1659 or SSUA7_1658 or SSUA7_1660 or SSUA7_1661
   KEGG R02569

12. R03270, EC 1.2.4.1
   H(+) + [Dihydrolipoyllysine-residue acetyltransferase] S-acetyldihydrolipoyllysine + Thiamine diphosphate <-> 2-Hydroxyethyl-ThPP + Enzyme N6-(lipoyl)lysine  (intracellular)
   Genes: SSUA7_1660 or SSUA7_1661 or SSUA7_1658 or SSUA7_1659
   KEGG R03270

13. pyruvate:thiamin diphosphate acetaldehydetransferase (decarboxylating), EC 1.2.4.1, 2.2.1.6, 4.1.1.1
   H(+) + H(+) + pyruvate + Thiamine diphosphate <-> CO(2) + 2-Hydroxyethyl-ThPP  (intracellular)
   Genes: SSUA7_1660 or SSUA7_1661 or SSUA7_1706 or SSUA7_1707 or SSUA7_1658 or SSUA7_1659
   KEGG R00014

14. pyruvate:ferredoxin 2-oxidoreductase (CoA-acetylating), EC 1.2.7.-, 1.2.7.1
   H(+) + CO(2) + reduced ferredoxin + acetyl-CoA(4-) <-> CoA + oxidized ferredoxin + pyruvate  (intracellular)
   Genes: SSUA7_0190 or SSUA7_0663 or SSUA7_1658 or SSUA7_1659 or SSUA7_1660 or SSUA7_1661
   KEGG R01196

15. ATP:pyruvate 2-O-phosphotransferase, EC 2.7.1.40
   pyruvate + ATP <-> H(+) + ADP + phosphoenolpyruvate  (intracellular)
   Genes: SSUA7_0499 or SSUA7_0779
   KEGG R00200

16. 2-phospho-D-glycerate hydro-lyase (phosphoenolpyruvate-forming), EC 4.2.1.11
   H2O + phosphoenolpyruvate <-> 2-phospho-D-glycerate  (intracellular)
   Genes: SSUA7_1335
   KEGG R00658

17. 2-Phospho-D-glycerate 2,3-phosphomutase, EC 5.4.2.1, 5.4.2.4
   3-phospho-D-glycerate <-> 2-phospho-D-glycerate  (intracellular)
   Genes: SSUA7_0278 or SSUA7_0475 or SSUA7_1472
   KEGG R01518

18. ATP:oxaloacetate carboxy-lyase (transphosphorylating;phosphoenolpyruvate-forming), EC 4.1.1.49
   CO(2) + ADP + phosphoenolpyruvate <-> ATP + oxaloacetate  (intracellular)
   Genes: SSUA7_0483
   KEGG R00341

19. GTP:oxaloacetate carboxy-lyase (adding GTP;phosphoenolpyruvate-forming), EC 4.1.1.32
   H(+) + oxaloacetate + GTP <-> CO(2) + GDP(2-) + phosphoenolpyruvate  (intracellular)
   Genes: SSUA7_0483
   KEGG R00431

20. ITP:oxaloacetate carboxy-lyase (adding ITP; phosphoenolpyruvate-forming), EC 4.1.1.32, 4.1.1.49
   H(+) + CO(2) + phosphoenolpyruvate + IDP <-> ITP(3-) + oxaloacetate  (intracellular)
   Genes: SSUA7_0483
   KEGG R00726

21. ATP:D-fructose-6-phosphate 1-phosphotransferase, EC 2.7.1.11
   H(+) + D-fructofuranose 1,6-bisphosphate(4-) + ADP <-> ATP + beta-D-fructofuranose 6-phosphate(2-)  (intracellular)
   Genes: SSUA7_0498
   KEGG R00756, R04779

22. alpha-D-Glucose 6-phosphate ketol-isomerase, EC 5.3.1.9
   beta-D-fructofuranose 6-phosphate(2-) <-> alpha-D-glucose 6-phosphate(2-)  (intracellular)
   Genes: SSUA7_1868
   KEGG R02740

23. Protein-N(pai)-phosphohistidine:sugar N(pai)-phosphotransferase, EC 2.7.1.69
   2 H(+) + alpha-D-glucose 6-phosphate(2-) + Protein histidine <-> D-glucopyranose + Protein N(pi)-phospho-L-histidine  (intracellular)
   Genes: SSUA7_0359 or SSUA7_1243
   KEGG R02738

24. Protein-N(pai)-phosphohistidine:sugar N(pai)-phosphotransferase, EC 2.7.1.69
   2 H(+) + arbutin 6-phosphate + Protein histidine <-> hydroquinone O-beta-D-glucopyranoside + Protein N(pi)-phospho-L-histidine  (intracellular)
   Genes: SSUA7_0359
   KEGG R05132

25. Protein-N(pai)-phosphohistidine:sugar N(pai)-phosphotransferase, EC 2.7.1.69
   2 H(+) + salicin-6-phosphate + Protein histidine <-> salicin + Protein N(pi)-phospho-L-histidine  (intracellular)
   Genes: SSUA7_0359
   KEGG R04394

26. alpha-D-Glucose 1-phosphate 1,6-phosphomutase, EC 5.4.2.10, 5.4.2.2, 5.4.2.5, 5.4.2.6, 5.4.2.8
   alpha-D-glucose 6-phosphate(2-) <-> alpha-D-glucose 1-phosphate(2-)  (intracellular)
   Genes: SSUA7_0640
   KEGG R00959

27. alpha-D-Glucose 6-phosphate ketol-isomerase, EC 5.1.3.15, 5.3.1.9
   alpha-D-glucose 6-phosphate(2-) <-> beta-D-glucose 6-phosphate(2-)  (intracellular)
   Genes: SSUA7_1868
   KEGG R02739

28. D-glucose-6-phosphate aldose-ketose-isomerase, EC 5.3.1.9
   beta-D-fructofuranose 6-phosphate(2-) <-> beta-D-glucose 6-phosphate(2-)  (intracellular)
   Genes: SSUA7_1868
   KEGG R00771, R03321

29. ATP:beta-D-glucose 6-phosphotransferase, EC 2.7.1.1, 2.7.1.2
   H(+) + beta-D-glucose 6-phosphate(2-) + ADP <-> beta-D-glucose + ATP  (intracellular)
   Genes: SSUA7_0771 or SSUA7_0851
   KEGG R01600

30. D-glucose 1-epimerase, EC 5.1.3.3
   beta-D-glucose <-> alpha-D-glucose  (intracellular)
   Genes: SSUA7_0412
   KEGG R01602

31. ATP:alpha-D-glucose 6-phosphotransferase, EC 2.7.1.1, 2.7.1.2
   H(+) + alpha-D-glucose 6-phosphate(2-) + ADP <-> ATP + alpha-D-glucose  (intracellular)
   Genes: SSUA7_0771 or SSUA7_0851
   KEGG R01786

32. alpha-D-Glucose 6-phosphate phosphohydrolase, EC 3.1.3.9
   H2O + alpha-D-glucose 6-phosphate(2-) <-> phosphate + alpha-D-glucose  (intracellular)
   Genes: SSUA7_0771 or SSUA7_0851
   KEGG R01788

33. Polyphosphate:D-glucose 6-phosphotransferase, EC 2.7.1.63
   an oligophosphate + alpha-D-glucose <-> an oligophosphate + alpha-D-glucose 6-phosphate(2-)  (intracellular)
   Genes: SSUA7_0771 or SSUA7_0851
   KEGG R02189

34. Polyphosphate:D-glucose 6-phosphotransferase, EC 2.7.1.63
   beta-D-glucose + an oligophosphate <-> an oligophosphate + beta-D-glucose 6-phosphate(2-)  (intracellular)
   Genes: SSUA7_0771 or SSUA7_0851
   KEGG R02187

35. Arbutin 6-phosphate glucohydrolase, EC 3.2.1.86
   H2O + arbutin 6-phosphate <-> hydroquinone + beta-D-glucose 6-phosphate(2-)  (intracellular)
   Genes: SSUA7_0176 or SSUA7_1323 or SSUA7_1893 or SSUA7_1894
   KEGG R05133

36. Salicin 6-phosphate glucohydrolase, EC 3.2.1.86
   H2O + salicin-6-phosphate <-> salicyl alcohol + beta-D-glucose 6-phosphate(2-)  (intracellular)
   Genes: SSUA7_0176 or SSUA7_1323 or SSUA7_1893 or SSUA7_1894
   KEGG R05134

37. ADP:D-glucose 6-phosphotransferase, EC 2.7.1.147
   H(+) + AMP + beta-D-glucose 6-phosphate(2-) <-> beta-D-glucose + ADP  (intracellular)
   Genes: SSUA7_0771 or SSUA7_0851
   KEGG R09086

38. ADP:D-glucose 6-phosphotransferase, EC 2.7.1.147
   H(+) + AMP + alpha-D-glucose 6-phosphate(2-) <-> ADP + alpha-D-glucose  (intracellular)
   Genes: SSUA7_0771 or SSUA7_0851
   KEGG R09085

39. D-Fructose-1,6-bisphosphate 1-phosphohydrolase, EC 3.1.3.11
   H2O + D-fructofuranose 1,6-bisphosphate(4-) <-> beta-D-fructofuranose 6-phosphate(2-) + phosphate  (intracellular)
   Genes: SSUA7_0498
   KEGG R00762, R04780

40. ADP:D-fructose-6-phosphate 1-phosphotransferase, EC 2.7.1.146
   H(+) + AMP + D-fructofuranose 1,6-bisphosphate(4-) <-> ADP + beta-D-fructofuranose 6-phosphate(2-)  (intracellular)
   Genes: SSUA7_0498
   KEGG R05805, R09084

41. ATP:3-phospho-D-glycerate 1-phosphotransferase, EC 2.7.2.3
   3-phosphonato-D-glyceroyl phosphate(4-) + ADP <-> 3-phospho-D-glycerate + ATP  (intracellular)
   Genes: SSUA7_0150
   KEGG R01512

Genes: SSUA7_0315, SSUA7_0260, SSUA7_0262, SSUA7_1660, SSUA7_1661, SSUA7_1706, SSUA7_1707, SSUA7_1658, SSUA7_1659, SSUA7_0942, SSUA7_0499, SSUA7_0779, SSUA7_1335, SSUA7_0278, SSUA7_0475, SSUA7_1472, SSUA7_0149, SSUA7_0487, SSUA7_0498, SSUA7_0359, SSUA7_1243, SSUA7_1868, SSUA7_0640, SSUA7_0771, SSUA7_0851, SSUA7_0412, SSUA7_0150, SSUA7_0176, SSUA7_1323, SSUA7_1893, SSUA7_1894, SSUA7_0190, SSUA7_0663, SSUA7_0483

Subsystem: Glycolysis / Gluconeogenesis